Nitrotoluene degradation in Enterococcus sp. FDAARGOS_553
Subsystem of 2420313.3 (emmamglass/PATHGENN), a genome-scale metabolic model of Enterococcus sp. FDAARGOS_553. It holds 3 reactions and 1 gene.
The model file names no subsystems; reactions are grouped by the subsystem or pathway that their identifiers have in BiGG, VMH, KEGG or MetaCyc, so a group may be only a fragment of its pathway.
The model names genes by KEGG entries, such as pmos:O165_012645. These are probably homologs, not this organism's own genes.

- Trinitrotoluene + 2 NADPH + 2 H+ <-> 4-Hydroxylamino-2,6-dinitrotoluene + H2O + 2 NADP in the cytosol. rxn07804 (EC 1.-.-.-), encoded by pmos:O165_012645.
- 2 NADH + 2 H+ + Trinitrotoluene <-> H2O + 2 NAD + 4-Hydroxylamino-2,6-dinitrotoluene in the cytosol. rxn07807 (EC 1.-.-.-), encoded by pmos:O165_012645.
- 2 NADH + 2 H+ + Trinitrotoluene <-> 2-Hydroxylamino-4,6-dinitrotoluene + H2O + 2 NAD in the cytosol. rxn07832 (EC 1.-.-.-), encoded by pmos:O165_012645.